Cardiolipin Biosynthesis CL(18:1(11Z)/18:2(9Z,12Z)/20:4(8Z,11Z,14Z,17Z)/20:4(8Z,11Z,14Z,17Z)) (SMP0099624, PW100647)

Organism: Drosophila melanogaster
Category: Metabolic

Summary
Cardiolipin (CL) is an important component of the inner mitochondrial membrane where it constitutes about 20% of the total lipid composition. It is essential for the optimal function of numerous enzymes that are involved in mitochondrial energy metabolism (Wikipedia). Cardiolipin biosynthesis occurs mainly in the mitochondria, but there also exists an alternative synthesis route for CDP-diacylglycerol that takes place in the endoplasmic reticulum. This second route may supplement this pathway. All membrane-localized enzymes are coloured dark green in the image. First, dihydroxyacetone phosphate (or glycerone phosphate) from glycolysis is used by the cytosolic enzyme glycerol-3-phosphate dehydrogenase [NAD(+)] to synthesize sn-glycerol 3-phosphate. Second, the mitochondrial outer membrane enzyme glycerol-3-phosphate acyltransferase esterifies an acyl-group to the sn-1 position of sn-glycerol 3-phosphate to form 1-acyl-sn-glycerol 3-phosphate (lysophosphatidic acid or LPA). Third, the enzyme 1-acyl-sn-glycerol-3-phosphate acyltransferase converts LPA into phosphatidic acid (PA or 1,2-diacyl-sn-glycerol 3-phosphate) by esterifying an acyl-group to the sn-2 position of the glycerol backbone. PA is then transferred to the inner mitochondrial membrane to continue cardiolipin synthesis. Fourth, magnesium-dependent phosphatidate cytidylyltransferase catalyzes the conversion of PA into CDP-diacylglycerol. Fifth, CDP-diacylglycerol--glycerol-3-phosphate 3-phosphatidyltransferase synthesizes phosphatidylglycerophosphate (PGP). Sixth, phosphatidylglycerophosphatase and protein-tyrosine phosphatase dephosphorylates PGP to form phosphatidylglycerol (PG). Last, cardiolipin synthase catalyzes the synthesis of cardiolipin by transferring a phosphatidyl group from a second CDP-diacylglycerol to PG. It requires a divalent metal cation cofactor.

Proteins
Phosphatidate cytidylyltransferase (CdsA-RA, B6IDT4); BcDNA.GH07066 (mino, Q9Y137); 1-acyl-sn-glycerol-3-phosphate acyltransferase (Agpat1, Q9VYJ4); Glycerol-3-phosphate dehydrogenase [NAD(+)], cytoplasmic (Gpdh, Q9VML0); CDP-diacylglycerol--glycerol-3-phosphate 3-phosphatidyltransferase (PL D, Q9VE36); Phosphatidylglycerophosphatase and protein-tyrosine phosphatase 1 (PTPMT1, Q9VCI6); Probable cardiolipin synthase (CMP-forming) (CLS, Q9VBN4)

Metabolites
CDP-DG(18:1(11Z)/18:2(9Z,12Z)); CDP-DG(20:4(8Z,11Z,14Z,17Z)/20:4(8Z,11Z,14Z,17Z)); CL(18:1(11Z)/18:2(9Z,12Z)/20:4(8Z,11Z,14Z,17Z)/20:4(8Z,11Z,14Z,17Z)); Coenzyme A; Cytidine monophosphate; Cytidine triphosphate; Dihydroxyacetone phosphate; Glycerol 3-phosphate; Hydrogen Ion; LPA(18:1(11Z)/0:0); Linoleoyl-CoA; NAD; NADH; PA(18:1(11Z)/18:2(9Z,12Z)); PG(18:1(11Z)/18:2(9Z,12Z)); PGP(18:1(11Z)/18:2(9Z,12Z)); Phosphate; Pyrophosphate; Water; cis-Vaccenoyl-CoA

Steps
1. NADH + Dihydroxyacetone phosphate + Hydrogen Ion => NAD + Glycerol 3-phosphate; enzyme: Glycerol-3-phosphate dehydrogenase [NAD(+)], cytoplasmic (Gpdh)
2. Glycerol 3-phosphate + cis-Vaccenoyl-CoA => Coenzyme A + LPA(18:1(11Z)/0:0); enzyme: BcDNA.GH07066 (mino)
3. Linoleoyl-CoA + LPA(18:1(11Z)/0:0) => Coenzyme A + PA(18:1(11Z)/18:2(9Z,12Z)); enzyme: 1-acyl-sn-glycerol-3-phosphate acyltransferase (Agpat1)
4. Transport: PA(18:1(11Z)/18:2(9Z,12Z)) [Mitochondrial Outer Membrane] => PA(18:1(11Z)/18:2(9Z,12Z)) [Mitochondrial Inner Membrane]
5. PA(18:1(11Z)/18:2(9Z,12Z)) + Cytidine triphosphate => CDP-DG(18:1(11Z)/18:2(9Z,12Z)) + Pyrophosphate; enzyme: Phosphatidate cytidylyltransferase (CdsA-RA); EC 2.7.7.41
6. CDP-DG(18:1(11Z)/18:2(9Z,12Z)) + Glycerol 3-phosphate => Cytidine monophosphate + PGP(18:1(11Z)/18:2(9Z,12Z)); enzyme: CDP-diacylglycerol--glycerol-3-phosphate 3-phosphatidyltransferase (PL D); EC 2.7.8.5
7. PGP(18:1(11Z)/18:2(9Z,12Z)) + Water => PG(18:1(11Z)/18:2(9Z,12Z)) + Phosphate; enzyme: Phosphatidylglycerophosphatase and protein-tyrosine phosphatase 1 (PTPMT1)
8. CDP-DG(20:4(8Z,11Z,14Z,17Z)/20:4(8Z,11Z,14Z,17Z)) + PG(18:1(11Z)/18:2(9Z,12Z)) => Cytidine monophosphate + CL(18:1(11Z)/18:2(9Z,12Z)/20:4(8Z,11Z,14Z,17Z)/20:4(8Z,11Z,14Z,17Z)); enzyme: Probable cardiolipin synthase (CMP-forming) (CLS)

Linked pathways
Glycolysis via Dihydroxyacetone phosphate